One subsystem of 2420309.3 (emmamglass/Bacterial_Pathogens_GENRE_Database), a genome-scale metabolic model of Streptococcus sp. FDAARGOS_521: 87 reactions and 98 genes.
The model file names no subsystems; reactions are grouped by the subsystem or pathway that their identifiers have in BiGG, VMH, KEGG or MetaCyc, so a group may be only a fragment of its pathway.
Gene identifiers with a prefix, such as sag:SAG1095, appear to be sequence matches in KEGG and can belong to other species.

1. Gtp Diphosphokinase, EC 2.7.6.5
   ATP + GTP ⇌ AMP + 2 H+ + Guanosine 5'-triphosphate,3'-diphosphate  (cytosol)
   Genes: sag:SAG1095 or sag:SAG1329 or lai:LAC30SC_07970 or sag:SAG1940

2. Guanosine-5'-Triphosphate,3'-Diphosphate Pyrophosphatase, EC 3.6.1.11, 3.6.1.40
   H2O + Guanosine 5'-triphosphate,3'-diphosphate → Guanosine 3',5'-bis(diphosphate) + Phosphate + H+  (cytosol)
   Genes: tav:G4V39_10830

3. Guanosine-3',5'-bis(diphosphate) 3'-pyrophosphohydrolase, EC 3.1.7.2
   H2O + Guanosine 3',5'-bis(diphosphate) → PPi + GDP  (cytosol)
   Genes: sag:SAG1940

4. AMP polynucleotidylexotransferase, EC 2.7.7.19, 2.7.7.48, 2.7.7.6
   PPi → ATP  (cytosol)
   Genes: sag:SAG0161 or sag:SAG0084 or sag:SAG0160 or sag:SAG0314 or coo:CCU_27490 or sags:SaSA20_0104

5. Gtp:Rna Guanylyltransferase (Dna-Directed), EC 2.7.7.48, 2.7.7.6
   PPi → GTP  (cytosol)
   Genes: sag:SAG0161 or sag:SAG0084 or sag:SAG0160 or sag:SAG0314 or coo:CCU_27490 or sags:SaSA20_0104

6. Sulfate Adenylyltransferase, EC 2.7.7.4
   APS + PPi → Sulfate + ATP  (cytosol)
   Genes: rpd:RPD_1153 or xau:Xaut_1400 or cfm:BJL90_12025 or mym:A176_004709 or gur:Gura_3828 or fer:FNB15_04195

7. Adenylylsulfate Kinase, EC 2.7.1.25
   ATP + APS ⇌ 3-phosphoadenylylsulfate + ADP + H+  (cytosol)
   Genes: rpd:RPD_1153 or xau:Xaut_1400 or cfm:BJL90_12025 or mym:A176_004709 or gur:Gura_3828 or fer:FNB15_04195

8. Deoxyadenosine 5'-Triphosphate:Dna Deoxynucleotidyltransferase (Dna-Directed), EC 2.7.7.7
   PPi → dATP  (cytosol)
   Genes: sag:SAG1911 or sag:SAG1574 or sag:SAG0002 or ote:Oter_4573 or rrs:RoseRS_1899 or rbar:AWN76_001780 or sag:SAG0787 or sag:SAG0389 or epo:Epro_0972 or sag:SAG0939 or sag:SAG0828 or sag:SAG1750

9. Dadp Phosphotransferase, EC 2.7.4.6
   ATP + dADP ⇌ ADP + dATP  (cytosol)
   Genes: sag:SAG0905

10. dATP:pyruvate 2-O-phosphotransferase, EC 2.7.1.40
   Phosphoenolpyruvate + H+ + dADP ⇌ Pyruvate + dATP  (cytosol)
   Genes: sag:SAG0941

11. GTP:pyruvate 2-O-phosphotransferase, EC 2.7.1.40
   GDP + Phosphoenolpyruvate + H+ ⇌ Pyruvate + GTP  (cytosol)
   Genes: sag:SAG0941

12. dATP:pyruvate O2-phosphotransferase, EC 2.7.1.40
   Phosphoenolpyruvate + H+ + dGDP ⇌ Pyruvate + dGTP  (cytosol)
   Genes: sag:SAG0941

13. Dgdp Phosphotransferase, EC 2.7.4.6
   ATP + dGDP ⇌ ADP + dGTP  (cytosol)
   Genes: sag:SAG0905

14. 2'-Deoxyguanosine 5'-triphosphate diphosphohydrolase, EC 3.6.1.-, 3.6.1.19
   H2O + dGTP → PPi + 2 H+ + dGMP  (cytosol)
   Genes: ntr:B0W44_04475 or sag:SAG1599

15. 2'-Deoxyguanosine 5'-monophosphate phosphohydrolase, EC 3.1.3.5
   dGMP + H2O → Deoxyguanosine + Phosphate  (cytosol)
   Genes: blh:BaLi_c34950 or llm:llmg_0192 or bih:BIP78_1623 or paee:R70331_06225 or sag:SAG1333

16. Dgmp Phosphotransferase, EC 2.7.4.12, 2.7.4.8
   ATP + H+ + dGMP ⇌ ADP + dGDP  (cytosol)
   Genes: sag:SAG0313

17. 2'-Deoxyguanosine 5'-diphosphate:oxidized-thioredoxin, EC 1.17.4.1
   GDP + trdrd ⇌ dGDP + H2O + trdox  (cytosol)
   Genes: sag:SAG0418 or sag:SAG0818 or abi:Aboo_1160 or jpo:G7058_09485 or sag:SAG0819 or sag:SAG0420

18. 2'-Deoxyadenosine 5'-diphosphate:oxidized-thioredoxin, EC 1.17.4.1
   ADP + trdrd ⇌ dADP + H2O + trdox  (cytosol)
   Genes: sag:SAG0418 or sag:SAG0818 or abi:Aboo_1160 or jpo:G7058_09485 or sag:SAG0819 or sag:SAG0420

19. Atp:Damp Phosphotransferase, EC 2.7.4.11, 2.7.4.3
   ATP + H+ + dAMP ⇌ ADP + dADP  (cytosol)
   Genes: sag:SAG0079

20. 2'-Deoxyadenosine 5'-Triphosphate:Oxydized-Thioredoxin 2'-Oxidoreductase, EC 1.17.4.2
   ATP + trdrd ⇌ H2O + dATP + trdox  (cytosol)
   Genes: cst:CLOST_2257

21. 2'-Deoxyguanosine 5'-Triphosphate:Oxydized-Thioredoxin 2'-Oxidoreductase, EC 1.17.4.2
   GTP + trdrd ⇌ H2O + dGTP + trdox  (cytosol)
   Genes: cst:CLOST_2257

22. Deoxyguanosine 5'-Triphosphate:Dna Deoxynucleotidyltransferase (Dna-Directed), EC 2.7.7.7
   PPi → dGTP  (cytosol)
   Genes: sag:SAG1911 or sag:SAG1574 or sag:SAG0002 or ote:Oter_4573 or rrs:RoseRS_1899 or rbar:AWN76_001780 or sag:SAG0787 or sag:SAG0389 or epo:Epro_0972 or sag:SAG0939 or sag:SAG0828 or sag:SAG1750

23. 3.6.4.9-RXN, EC 3.6.1.15, 3.6.1.3, 3.6.1.5
   H2O + ATP → ADP + Phosphate + H+  (cytosol)
   Genes: sag:SAG0385 or saf:SULAZ_1426 or gfo:GFO_1184 or gps:C427_1952

24. 1-(5'-Phosphoribosyl)-5-Amino-4-Imidazolecarboxamide:Pyrophosphate Phosphoribosyltransferase, EC 2.4.2.7
   5-Amino-4-imidazolecarboxyamide + PRPP → AICAR + PPi + H+  (cytosol)
   Genes: sag:SAG1205 or syf:Synpcc7942_2454

25. 6-N-(1,2-Dicarboxyethyl)Amp Amp-Lyase, EC 4.3.2.2
   SAICAR ⇌ Fumarate + AICAR  (cytosol)
   Genes: sag:SAG0047

26. 6-N-(1,2-dicarboxyethyl)AMP AMP-lyase, EC 4.3.2.2
   Adenylosuccinate ⇌ AMP + Fumarate  (cytosol)
   Genes: sag:SAG0047

27. 10-Formyltetrahydrofolate:5'-phosphoribosyl-5-amino-4-, EC 2.1.2.3
   10-Formyltetrahydrofolate + AICAR ⇌ FAICAR + Tetrahydrofolate  (cytosol)
   Genes: sag:SAG0030

28. Phosphoribosylglycinamide Formyltransferase, EC 2.1.2.2
   10-Formyltetrahydrofolate + GAR ⇌ H+ + Tetrahydrofolate + N-Formyl-GAR  (cytosol)
   Genes: sag:SAG0028

29. Phosphoribosylformylglycinamidine Synthase, EC 6.3.5.3
   N-Formyl-GAR + H2O + ATP + L-Glutamine → 5'-Phosphoribosylformylglycinamidine + ADP + Phosphate + L-Glutamate + H+  (cytosol)
   Genes: sag:SAG0025

30. Phosphoribosylformylglycinamidine Cyclo-Ligase, EC 6.3.3.1
   ATP + 5'-Phosphoribosylformylglycinamidine ⇌ AIR + ADP + Phosphate + H+  (cytosol)
   Genes: bpro:PMF13cell1_05378 or clt:CM240_2724 or sag:SAG0027

31. 5-Amino-1-(5-Phospho-D-Ribosyl)Imidazole:Carbon-Dioxide Ligase (Adp-Forming), EC 6.3.4.18
   ATP + H2CO3 + AIR → 5-phosphoribosyl-5-carboxyaminoimidazole + ADP + Phosphate + 2 H+  (cytosol)
   Genes: sag:SAG0045

32. IMP 1,2-hydrolase (decyclizing), EC 2.1.2.3, 3.5.4.10
   FAICAR → H2O + IMP  (cytosol)
   Genes: sag:SAG0030

33. 5'-AMP nucleotidase, EC 3.1.3.5, 3.1.3.99
   H2O + IMP ⇌ Inosine + Phosphate  (cytosol)
   Genes: blh:BaLi_c34950 or llm:llmg_0192 or bih:BIP78_1623 or paee:R70331_06225 or sag:SAG1333

34. Adenosine Deaminase, EC 3.5.4.4
   H2O + H+ + Adenosine ⇌ NH3 + Inosine  (cytosol)
   Genes: sag:SAG0538

35. Inosinase, EC 3.2.2.1, 3.2.2.2
   H2O + Inosine ⇌ HYXN + beta-D-Ribofuranose  (cytosol)
   Genes: sag:SAG0528

36. Hypoxanthine Phosphoribosyltransferase, EC 2.4.2.8
   HYXN + PRPP → IMP + PPi + H+  (cytosol)
   Genes: sag:SAG0015

37. ADENYLOSUCCINATE-SYNTHASE-RXN, EC 6.3.4.4
   GTP + L-Aspartate + IMP → Phosphate + GDP + 2 H+ + Adenylosuccinate  (cytosol)
   Genes: sag:SAG1818

38. IMP dehydrogenase, EC 1.1.1.205
   H2O + NAD + IMP ⇌ NADH + H+ + XMP  (cytosol)
   Genes: sag:SAG2159 or mvu:Metvu_1243 or acf:AciM339_0729

39. Xanthosine 5'-Phosphate Phosphohydrolase, EC 3.1.3.5
   H2O + XMP → Xanthosine + Phosphate  (cytosol)
   Genes: blh:BaLi_c34950 or llm:llmg_0192 or bih:BIP78_1623 or paee:R70331_06225 or sag:SAG1333

40. RXN0-363, EC 3.2.2.1, 3.2.2.8
   H2O + Xanthosine ⇌ D-Ribose + XAN  (cytosol)
   Genes: sag:SAG0528

41. Xmp:Pyrophosphate Phosphoribosyltransferase, EC 2.4.2.22, 2.4.2.8
   XAN + PRPP → XMP + PPi + H+  (cytosol)
   Genes: sag:SAG0015 or jep:BW721_03230 or sag:SAG1086

42. Gmp Synthetase, EC 6.3.4.1, 6.3.5.2
   ATP + NH3 + XMP → PPi + AMP + 3 H+ + GMP  (cytosol)
   Genes: sag:SAG0967

43. 5'-AMP nucleotidase, EC 3.1.3.5
   H2O + GMP ⇌ Guanosine + Phosphate  (cytosol)
   Genes: blh:BaLi_c34950 or llm:llmg_0192 or bih:BIP78_1623 or paee:R70331_06225 or sag:SAG1333

44. Guanosine ribohydrolase, EC 3.2.2.1
   H2O + Guanosine ⇌ Guanine + beta-D-Ribofuranose  (cytosol)
   Genes: sag:SAG0528

45. Diphosphate 5-Phospho-Alpha-D-Ribosyltransferase, EC 2.4.2.22, 2.4.2.7, 2.4.2.8
   Guanine + PRPP → GMP + PPi + H+  (cytosol)
   Genes: sag:SAG0015 or sag:SAG1205 or syf:Synpcc7942_2454 or jep:BW721_03230 or sag:SAG1086

46. Guanylate Kinase, EC 2.7.4.8
   ATP + H+ + GMP ⇌ ADP + GDP  (cytosol)
   Genes: sag:SAG0313

47. Inosine-5'-Phosphate:Nadp+ Oxidoreductase (Aminating), EC 1.6.6.8, 1.7.1.7
   NADPH + 2 H+ + GMP → NADP + NH3 + IMP  (cytosol)
   Genes: sag:SAG1087

48. Deoxyguanosine:orthophosphate ribosyltransferase, EC 2.4.2.1, 2.4.2.4
   Guanine + deoxyribose-1-phosphate → Phosphate + Deoxyguanosine  (cytosol)
   Genes: sag:SAG1180 or sag:SAG1178

49. Purine Nucleoside Phosphorylase, EC 2.4.2.1, 2.4.2.15
   Guanine + Ribose 1-phosphate → Phosphate + Guanosine  (cytosol)
   Genes: sag:SAG1180 or sag:SAG1178

50. N-Ribosyladenine Ribohydrolase, EC 3.2.2.1, 3.2.2.7
   H2O + Adenosine ⇌ Adenine + beta-D-Ribofuranose  (cytosol)
   Genes: sag:SAG0528

51. ADENPRIBOSYLTRAN-RXN, EC 2.4.2.7, 2.4.2.8
   Adenine + PRPP → PPi + AMP + H+  (cytosol)
   Genes: sag:SAG0015 or sag:SAG1205 or syf:Synpcc7942_2454

52. Purine Nucleoside Phosphorylase, EC 2.4.2.1
   Phosphate + Adenosine ⇌ Adenine + Ribose 1-phosphate  (cytosol)
   Genes: sag:SAG1180 or sag:SAG1178

53. Deoxyadenosine:orthophosphate ribosyltransferase, EC 2.4.2.1
   Adenine + deoxyribose-1-phosphate → Phosphate + Deoxyadenosine  (cytosol)
   Genes: sag:SAG1180 or sag:SAG1178

54. Deoxyadenosine Aminohydrolase, EC 3.5.4.4
   H2O + H+ + Deoxyadenosine ⇌ Deoxyinosine + NH3  (cytosol)
   Genes: sag:SAG0538

55. ATP:deoxyadenosine 5'-phosphotransferase, EC 2.7.1.76
   ATP + Deoxyadenosine ⇌ ADP + H+ + dAMP  (cytosol)
   Genes: ldb:Ldb2196

56. 2'-Deoxyadenosine 5'-monophosphate phosphohydrolase, EC 3.1.3.5
   dAMP + H2O → Deoxyadenosine + Phosphate  (cytosol)
   Genes: blh:BaLi_c34950 or llm:llmg_0192 or bih:BIP78_1623 or paee:R70331_06225 or sag:SAG1333

57. Inosine:Phosphate Alpha-D-Ribosyltransferase, EC 2.4.2.1, 2.4.2.15
   HYXN + Ribose 1-phosphate → Phosphate + Inosine  (cytosol)
   Genes: sag:SAG1180 or sag:SAG1178

58. Xanthosine:Orthophosphate Ribosyltransferase, EC 2.4.2.-, 2.4.2.1
   XAN + Ribose 1-phosphate → Phosphate + Xanthosine  (cytosol)
   Genes: sag:SAG1180 or sag:SAG1178

59. GMP synthase, EC 6.3.5.2
   H2O + ATP + L-Glutamine + XMP → PPi + AMP + L-Glutamate + 3 H+ + GMP  (cytosol)
   Genes: sag:SAG0967

60. Deoxyinosine:orthophosphate ribosyltransferase, EC 2.4.2.1, 2.4.2.4
   HYXN + deoxyribose-1-phosphate → Phosphate + Deoxyinosine  (cytosol)
   Genes: sag:SAG1180 or sag:SAG1178

61. Adenylate Cyclase, Nucleus, EC 4.6.1.1
   ATP → cAMP + PPi + H+  (cytosol)
   Genes: ter:Tery_3412 or mtun:MTUNDRAET4_3141 or aba:Acid345_2395 or bof:FQV39_14950 or rga:RGR602_CH00817 or dfl:DFE_0830 or arp:NIES39_E02730 or lfs:HFV01_24045 or moc:BB934_28650

62. Guanylate Cyclase, Nucleus, EC 4.6.1.1, 4.6.1.2
   GTP → cGMP + PPi + H+  (cytosol)
   Genes: ter:Tery_3412 or mtun:MTUNDRAET4_3141 or aba:Acid345_2395 or bof:FQV39_14950 or rga:RGR602_CH00817 or dfl:DFE_0830 or arp:NIES39_E02730 or lfs:HFV01_24045 or moc:BB934_28650

63. 5'-Nucleotidase, EC 3.1.3.5
   H2O + AMP → Adenosine + Phosphate  (cytosol)
   Genes: blh:BaLi_c34950 or llm:llmg_0192 or bih:BIP78_1623 or paee:R70331_06225 or sag:SAG1333

64. ATP:IDP phosphotransferase, EC 2.7.4.6
   ATP + IDP ⇌ ADP + ITP  (cytosol)
   Genes: sag:SAG0905

65. Inosine 5'-triphosphate pyrophosphohydrolase, EC 3.6.1.-, 3.6.1.19, 3.6.1.8
   H2O + ITP → PPi + 2 H+ + IMP  (cytosol)
   Genes: ntr:B0W44_04475 or sag:SAG1599

66. ATP:ADP phosphatransferase
   →
   Genes: sag:SAG0905 Closed in the default model.

67. Gdp Phosphotransferase, EC 2.7.4.6
   ATP + GDP ⇌ ADP + GTP  (cytosol)
   Genes: sag:SAG0905

68. Atp:Didp Phosphotransferase, EC 2.7.4.6
   dIDP + ATP ⇌ dITP + ADP  (cytosol)
   Genes: sag:SAG0905

69. 2'-Deoxyinosine-5'-triphosphate pyrophosphohydrolase, EC 3.6.1.-, 3.6.1.19
   H2O + dITP → dIMP + PPi + 2 H+  (cytosol)
   Genes: ntr:B0W44_04475 or sag:SAG1599

70. ATP:carbamate phosphotransferase, EC 2.7.2.2
   ADP + 2 H+ + Carbamoylphosphate → ATP + CO2 + NH3  (cytosol)
   Genes: sag:SAG2167 or sag:SAG2125

71. XTP pyrophosphohydrolase, EC 3.6.1.-, 3.6.1.19, 3.6.1.66
   XTP + H2O → PPi + 2 H+ + XMP  (cytosol)
   Genes: ntr:B0W44_04475 or sag:SAG1599

72. GTP diphosphohydrolase (diphosphate-forming), EC 3.6.1.19, 3.6.1.8
   H2O + GTP → PPi + 2 H+ + GMP  (cytosol)
   Genes: ntr:B0W44_04475 or sag:SAG1599

73. APS:ATP adenylyltransferase, EC 2.7.7.53
   ATP + APS → AppppA + Sulfate + H+  (cytosol)
   Genes: cef:CE0265

74. ADP:ATP adenylyltransferase, EC 2.7.7.53
   ATP + ADP → Phosphate + H+ + AppppA  (cytosol)
   Genes: cef:CE0265

75. Glutamine Ribosylpyrophosphate 5-Phosphate Amidotransferase, EC 2.4.2.14
   H2O + L-Glutamine + PRPP → 5-Phosphoribosylamine + PPi + L-Glutamate + H+  (cytosol)
   Genes: sag:SAG0026

76. Phosphoribosylglycinamide Synthetase, EC 6.3.4.13
   ATP + Glycine + 5-Phosphoribosylamine → ADP + Phosphate + H+ + GAR  (cytosol)
   Genes: sag:SAG0043

77. Urate,Nadh:Oxygen Oxidoreductase (5-Hydroxyisourate Forming), EC 1.14.13.113
   Urate + NADH + O2 + H+ → 5-Hydroxyisourate + H2O + NAD  (cytosol)
   Genes: kgy:EHF36_08190

78. Polyribonucleotide:Phosphate Guanylyltransferase, EC 2.7.7.8
   Phosphate → GDP  (cytosol)
   Genes: sag:SAG0203 or cso:CLS_37830 or sdq:SDSE167_0266

79. Polyribonucleotide:Phosphate Adenylyltransferase, EC 2.7.7.8
   Phosphate → ADP  (cytosol)
   Genes: sag:SAG0203 or cso:CLS_37830 or sdq:SDSE167_0266

80. 5-carboxyamino-1-(5-phospho-D-ribosyl)imidazole carboxymutase, EC 5.4.99.18
   5'-Phosphoribosyl-4-carboxy-5-aminoimidazole → 5-phosphoribosyl-5-carboxyaminoimidazole + H+  (cytosol)
   Genes: sag:SAG0044

81. Adp-Ribose Pyrophosphatase, EC 3.6.1.-, 3.6.1.13, 3.6.1.21
   ADPribose + H2O → AMP + 2 H+ + ribose-5-phosphate  (cytosol)
   Genes: sula:BFU36_10370 or sag:SAG1537

82. 2',3'-Cyclic GMP 3'-nucleotidohydrolase, EC 3.1.4.16
   2',3'-Cyclic GMP + H2O ⇌ Gp + H+  (cytosol)
   Genes: sag:SAG1941

83. 3'-nucleotidase (GMP), EC 3.1.3.6
   H2O + Gp → Phosphate + Guanosine  (cytosol)
   Genes: sag:SAG1941

84. 2',3'-Cyclic AMP 3'-nucleotidohydrolase, EC 3.1.4.16
   2',3'-Cyclic AMP + H2O ⇌ 3'-AMP + H+  (cytosol)
   Genes: sag:SAG1941

85. 3'-Adenosine monophosphate phosphohydrolase, EC 3.1.3.6
   H2O + 3'-AMP → Phosphate + Adenosine  (cytosol)
   Genes: sag:SAG1941

86. Phosphoribosylaminoimidazole-Succinocarboxamide Synthetase, EC 6.3.2.6
   ATP + L-Aspartate + 5'-Phosphoribosyl-4-carboxy-5-aminoimidazole → ADP + Phosphate + 2 H+ + SAICAR  (cytosol)
   Genes: sag:SAG0024

87. Adenylokinase, EC 2.7.4.3
   ATP + AMP + H+ ⇌ 2 ADP  (cytosol)
   Genes: sag:SAG0079

Subsystem: Purine metabolism